# Folate biosynthesis - Agathobacter rectalis M104/1
KEGG pathway era00790
Organism: Agathobacter rectalis M104/1 (Prokaryotes > Bacteria > Clostridia > Agathobacter)
Projected from a reference pathway through KEGG orthologs, so not all of it need apply to this organism.
Class: Metabolism > Metabolism of cofactors and vitamins

Reactions
Dihydropteroate => Dihydrofolate. ATP + Dihydropteroate + L-Glutamate <=> ADP + Orthophosphate + Dihydrofolate (R02237, EC 6.3.2.12, 6.3.2.17). Catalysed by dihydrofolate synthase / folylpolyglutamate synthase: ERE_06580.
Dihydrofolate <=> Tetrahydrofolate. Tetrahydrofolate + NAD+ <=> Dihydrofolate + NADH + H+ (R00936, EC 1.5.1.3). Catalysed by dihydrofolate reductase: ERE_18520.
Dihydrofolate <=> Tetrahydrofolate. Tetrahydrofolate + NADP+ <=> Dihydrofolate + NADPH + H+ (R00939, EC 1.5.1.3). Catalysed by dihydrofolate reductase: ERE_18520.
GTP => 2,5-Diamino-6-(5-phospho-D-ribosylamino)pyrimidin-4(3H)-one. GTP + 4 H2O <=> Formate + 2,5-Diamino-6-(5-phospho-D-ribosylamino)pyrimidin-4(3H)-one + 2 Orthophosphate (R00425, EC 3.5.4.25). Catalysed by 3,4-dihydroxy 2-butanone 4-phosphate synthase / GTP cyclohydrolase II: ERE_13210.
GTP => (8S)-3',8-Cyclo-7,8-dihydroguanosine 5'-triphosphate. GTP + S-Adenosyl-L-methionine + Reduced acceptor <=> (8S)-3',8-Cyclo-7,8-dihydroguanosine 5'-triphosphate + 5'-Deoxyadenosine + L-Methionine + Acceptor (R09394, EC 4.1.99.22). Catalysed by GTP 3',8-cyclase: ERE_13550.
(8S)-3',8-Cyclo-7,8-dihydroguanosine 5'-triphosphate => Precursor Z. (8S)-3',8-Cyclo-7,8-dihydroguanosine 5'-triphosphate + H2O <=> Precursor Z + Diphosphate (R11372, EC 4.6.1.17). Catalysed by cyclic pyranopterin monophosphate synthase: ERE_13580.
Molybdopterin => Adenylated molybdopterin. ATP + Molybdopterin <=> Diphosphate + Adenylated molybdopterin (R09726, EC 2.7.7.75). Catalysed by molybdopterin adenylyltransferase: ERE_13570.
Dihydrofolate <=> Folate. Dihydrofolate + NAD+ <=> Folate + NADH + H+ (R02235, EC 1.5.1.3). Catalysed by dihydrofolate reductase: ERE_18520.
Folate => Tetrahydrofolate. Tetrahydrofolate + 2 NAD+ <=> Folate + 2 NADH + 2 H+ (R00937, EC 1.5.1.3). Catalysed by dihydrofolate reductase: ERE_18520.
Tetrahydrofolate <=> THF-L-glutamate. ATP + Tetrahydrofolate + L-Glutamate <=> ADP + Orthophosphate + THF-L-glutamate (R00942, EC 6.3.2.17). Catalysed by dihydrofolate synthase / folylpolyglutamate synthase: ERE_06580.
Folate => Tetrahydrofolate. Tetrahydrofolate + 2 NADP+ <=> Folate + 2 NADPH + 2 H+ (R00940, EC 1.5.1.3). Catalysed by dihydrofolate reductase: ERE_18520.
Dihydrofolate <=> Folate. Dihydrofolate + NADP+ <=> Folate + NADPH + H+ (R02236, EC 1.5.1.3). Catalysed by dihydrofolate reductase: ERE_18520.
7,8-Dihydrobiopterin => Tetrahydrobiopterin. Tetrahydrobiopterin + NADP+ <=> 7,8-Dihydrobiopterin + NADPH + H+ (R11765, EC 1.5.1.3). Catalysed by dihydrofolate reductase: ERE_18520.
Molybdoenzyme molybdenum cofactor => Cytidylyl molybdenum cofactor. Molybdoenzyme molybdenum cofactor + CTP <=> Cytidylyl molybdenum cofactor + Diphosphate (R11582, EC 2.7.7.76). Catalysed by molybdenum cofactor cytidylyltransferase: ERE_13430.
THF-polyglutamate <=> THF-polyglutamate. ATP + THF-polyglutamate(n) + L-Glutamate <=> ADP + Orthophosphate + THF-polyglutamate(n+1) (R04241, EC 6.3.2.17). Catalysed by dihydrofolate synthase / folylpolyglutamate synthase: ERE_06580.
